Cardiolipin Biosynthesis CL(18:4(6Z,9Z,12Z,15Z)/20:5(5Z,8Z,11Z,14Z,17Z)/18:4(6Z,9Z,12Z,15Z)/18:0) (SMP0660904)

Organism: Rattus norvegicus
Category: Metabolite Pathway / Metabolic

Summary:
Cardiolipin (CL) is an important component of the inner mitochondrial membrane where it constitutes about 20% of the total lipid composition. It is essential for the optimal function of numerous enzymes that are involved in mitochondrial energy metabolism (Wikipedia). Cardiolipin biosynthesis occurs mainly in the mitochondria, but there also exists an alternative synthesis route for CDP-diacylglycerol that takes place in the endoplasmic reticulum. This second route may supplement this pathway. All membrane-localized enzymes are coloured dark green in the image. First, dihydroxyacetone phosphate (or glycerone phosphate) from glycolysis is used by the cytosolic enzyme glycerol-3-phosphate dehydrogenase [NAD(+)] to synthesize sn-glycerol 3-phosphate. Second, the mitochondrial outer membrane enzyme glycerol-3-phosphate acyltransferase esterifies an acyl-group to the sn-1 position of sn-glycerol 3-phosphate to form 1-acyl-sn-glycerol 3-phosphate (lysophosphatidic acid or LPA). Third, the enzyme 1-acyl-sn-glycerol-3-phosphate acyltransferase converts LPA into phosphatidic acid (PA or 1,2-diacyl-sn-glycerol 3-phosphate) by esterifying an acyl-group to the sn-2 position of the glycerol backbone. PA is then transferred to the inner mitochondrial membrane to continue cardiolipin synthesis. Fourth, magnesium-dependent phosphatidate cytidylyltransferase catalyzes the conversion of PA into CDP-diacylglycerol. Fifth, CDP-diacylglycerol--glycerol-3-phosphate 3-phosphatidyltransferase synthesizes phosphatidylglycerophosphate (PGP). Sixth, phosphatidylglycerophosphatase and protein-tyrosine phosphatase dephosphorylates PGP to form phosphatidylglycerol (PG). Last, cardiolipin synthase catalyzes the synthesis of cardiolipin by transferring a phosphatidyl group from a second CDP-diacylglycerol to PG. It requires a divalent metal cation cofactor.

References:
PMID 15057822, PMID 22673903, PMID 15489334, PMID 15632090